One subsystem of S1SBMLmodel (Benjamin-Reyes-S/MitoCore-curation-workflow), a genome-scale metabolic model of Homo sapiens: 4 reactions and 4 genes.

1. ORNDC L-Ornithine --> Putrescine + CO2, EC 4.1.1.17
   H + L-Ornithine -> CO2 + Putrescine  (cytosol)
   Genes: ODC1
   KEGG R00670

2. PTRCOX1 Putrescine + Oxygen + H2O --> 4-Aminobutyraldehyde + Ammonia + Hydrogen peroxide, EC 1.4.3.22
   H2O + Oxygen + Putrescine -> Hydrogen peroxide + Ammonia + 4-Aminobutyraldehyde  (cytosol)
   Genes: AOC1
   KEGG R01151

3. r0464c MitoCore 4-Aminobutyraldehyde + NADP+ + H2O --> 4-Aminobutanoate + NADPH + H+, EC 1.2.1.3
   H2O + NADP + 4-Aminobutyraldehyde -> 2 H + NADPH + 4-Aminobutanoate  (cytosol)
   Genes: ALDH7A1 or ALDH9A1
   KEGG R01986

4. ABUTD 4-Aminobutyraldehyde + NAD+ + H2O --> 4-Aminobutanoate + NADH + H+, EC 1.2.1.3
   H2O + NAD + 4-Aminobutyraldehyde -> 2 H + NADH + 4-Aminobutanoate  (cytosol)
   Genes: ALDH7A1 or ALDH9A1
   KEGG R02549

Subsystem: Ornithine degradation (cytosolic)